One carbon pool by folate in Starkeya novella (strain ATCC 8093 / DSM 506 / CCM 1077 / IAM 12100 / NBRC 12443 / NCIB 9113)
Subsystem of Path2Models BMID000000140370, a genome-scale metabolic model of Starkeya novella (strain ATCC 8093 / DSM 506 / CCM 1077 / IAM 12100 / NBRC 12443 / NCIB 9113). It holds 26 reactions and 26 genes.
The model assigns no subsystems; reactions are grouped by the KEGG pathway of their KEGG reaction, so a group may be only a fragment of its pathway. Arrows are two-way because the pipeline did not curate directions.

reaction | equation | compartment | EC | gene rule | PMID
5,10-Methylenetetrahydrofolate:dUMP C-methyltransferase | (6R)-5,10-methylenetetrahydrofolate + dUMP ⇌ dTMP + dihydrofolate(2-) | intracellular | 2.1.1.45 | Snov_3097 or MetaCyc_GCS4_3131_MONOMER | -
5,6,7,8-tetrahydrofolate:NAD+ oxidoreductase | H(+) + NADH(2-) + dihydrofolate(2-) ⇌ (6S)-5,6,7,8-tetrahydrofolate + NAD(+) | intracellular | 1.5.1.3 | Snov_3092 or Snov_3597 | -
dihydrofolate:NAD+ oxidoreductase | H(+) + NADH(2-) + folate ⇌ dihydrofolate(2-) + NAD(+) | intracellular | 1.5.1.3 | Snov_3092 or Snov_3597 | -
5,6,7,8-tetrahydrofolate:NADP+ oxidoreductase | H(+) + dihydrofolate(2-) + NADPH ⇌ NADP(+) + (6S)-5,6,7,8-tetrahydrofolate | intracellular | 1.5.1.3 | Snov_3092 or Snov_3597 or MetaCyc_GCS4_3640_MONOMER or MetaCyc_GCS4_3126_MONOMER | -
dihydrofolate:NADP+ oxidoreductase | H(+) + NADPH + folate ⇌ dihydrofolate(2-) + NADP(+) | intracellular | 1.5.1.3 | Snov_3092 or Snov_3597 | -
5-methyltetrahydrofolate:NADP+ oxidoreductase | H(+) + (6R)-5,10-methylenetetrahydrofolate + NADPH ⇌ 5-methyltetrahydrofolate(2-) + NADP(+) | intracellular | 1.5.1.20, 1.7.99.5 | Snov_2322 | -
5-Methyltetrahydrofolate:L-homocysteine S-methyltransferase | L-methionine zwitterion + (6S)-5,6,7,8-tetrahydrofolate ⇌ homocysteine zwitterion + 5-methyltetrahydrofolate(2-) | intracellular | 2.1.1.13, 2.1.1.14 | Snov_2320 or MetaCyc_GCS4_2350_MONOMER | -
5-methyltetrahydrofolate:NAD+ oxidoreductase | H(+) + NADH(2-) + (6R)-5,10-methylenetetrahydrofolate ⇌ 5-methyltetrahydrofolate(2-) + NAD(+) | intracellular | 1.5.1.20 | Snov_2322 or MetaCyc_GCS4_2352_MONOMER | -
5-methyltetrahydrofolate:ferredoxin oxidoreductase | 2 H(+) + 2 reduced ferredoxin + (6R)-5,10-methylenetetrahydrofolate ⇌ 2 oxidized ferredoxin + 5-methyltetrahydrofolate(2-) | intracellular | 1.5.7.1 | Snov_2322 | -
Trimethylsulfonium:tetrahydrofolate N-methyltransferase | H(+) + 5-methyltetrahydrofolate(2-) + dimethyl sulfide ⇌ trimethylsulfonium + (6S)-5,6,7,8-tetrahydrofolate | intracellular | 2.1.1.19 | - | -
10-Formyltetrahydrofolate:5'-phosphoribosylglycinamide formyltransferase | H(+) + N(2)-formyl-N(1)-(5-phospho-D-ribosyl)glycinamide(2-) + (6S)-5,6,7,8-tetrahydrofolate ⇌ 10-formyltetrahydrofolate(2-) + N(1)-(5-phospho-D-ribosyl)glycinamide(1-) | intracellular | 2.1.2.2 | Snov_1111 or Snov_2080 or Snov_2815 or MetaCyc_GCS4_1122_MONOMER | -
10-Formyltetrahydrofolate:5'-phosphoribosyl-5-amino-4-imidazolecarboxamide formyltransferase | 10-formyltetrahydrofolate(2-) + 5-amino-1-(5-phospho-D-ribosyl)imidazole-4-carboxamide(2-) ⇌ 5-formamido-1-(5-phospho-D-ribosyl)imidazole-4-carboxamide(2-) + (6S)-5,6,7,8-tetrahydrofolate | intracellular | 2.1.2.3 | Snov_2815 or Snov_1111 or Snov_2080 or MetaCyc_GCS4_2848_MONOMER | -
5,10-Methylenetetrahydrofolate:glycine hydroxymethyltransferase | (6R)-5,10-methylenetetrahydrofolate + H2O + glycine ⇌ L-serine + (6S)-5,6,7,8-tetrahydrofolate | intracellular | 2.1.2.1 | Snov_1652 or MetaCyc_GCS4_429_MONOMER or MetaCyc_GCS4_1672_MONOMER | -
10-Formyltetrahydrofolate amidohydrolase | H2O + 10-formyltetrahydrofolate(2-) ⇌ H(+) + formate + (6S)-5,6,7,8-tetrahydrofolate | intracellular | 3.5.1.10 | Snov_0462 or MetaCyc_GCS4_469_MONOMER | -
Formate:tetrahydrofolate ligase (ADP-forming) | ATP + formate + (6S)-5,6,7,8-tetrahydrofolate ⇌ 10-formyltetrahydrofolate(2-) + ADP + phosphate | intracellular | 3.5.4.9, 6.3.4.3 | Snov_2080 or Snov_1111 or Snov_2815 or MetaCyc_GCS4_2107_MONOMER | -
5,10-Methenyltetrahydrofolate 5-hydrolase (decyclizing) | H2O + (6R)-5,10-methenyltetrahydrofolate ⇌ H(+) + 10-formyltetrahydrofolate(2-) | intracellular | 3.5.4.9, 6.3.4.3 | Snov_0461 or MetaCyc_GCS4_468_MONOMER | -
10-Formyltetrahydrofolate:L-methionyl-tRNA N-formyltransferase | (6S)-5,6,7,8-tetrahydrofolate + N-formylmethionyl-tRNA(fMet) ⇌ 10-formyltetrahydrofolate(2-) + Met-tRNA(Met) | intracellular | 2.1.2.9 | Snov_0058 | -
R04326 | H2O + N(1)-(5-phospho-D-ribosyl)glycinamide(1-) + (6R)-5,10-methenyltetrahydrofolate ⇌ 2 H(+) + N(2)-formyl-N(1)-(5-phospho-D-ribosyl)glycinamide(2-) + (6S)-5,6,7,8-tetrahydrofolate | intracellular | 2.1.2.2 | Snov_1111 | -
5,6,7,8-tetrahydrofolate:NAD+ oxidoreductase | 2 H(+) + 2 NADH(2-) + folate ⇌ (6S)-5,6,7,8-tetrahydrofolate + 2 NAD(+) | intracellular | 1.5.1.3 | Snov_3092 or Snov_3597 | -
5,10-methylenetetrahydrofolate:NAD+ oxidoreductase | (6R)-5,10-methylenetetrahydrofolate + NAD(+) ⇌ NADH(2-) + (6R)-5,10-methenyltetrahydrofolate | intracellular | 1.5.1.15, 1.5.1.5 | Snov_0461 or MetaCyc_GCS4_468_MONOMER | -
5,10-methylenetetrahydrofolate:NADP+ oxidoreductase | (6R)-5,10-methylenetetrahydrofolate + NADP(+) ⇌ (6R)-5,10-methenyltetrahydrofolate + NADPH | intracellular | 1.5.1.5 | Snov_0461 or MetaCyc_GCS4_468_MONOMER | -
5-Formyltetrahydrofolate cyclo-ligase (ADP-forming) | H(+) + ATP + 5-Formyltetrahydrofolate ⇌ H(+) + (6R)-5,10-methenyltetrahydrofolate + ADP + phosphate | intracellular | 6.3.3.2 | Snov_3057 | -
5,6,7,8-tetrahydrofolate:NADP+ oxidoreductase | 2 H(+) + 2 NADPH + folate ⇌ 2 NADP(+) + (6S)-5,6,7,8-tetrahydrofolate | intracellular | 1.5.1.3 | Snov_3092 or Snov_3597 | -
5-Formiminotetrahydrofolate:L-glutamate N-formiminotransferase | L-glutamate + 5-formimidoyltetrahydrofolate(2-) ⇌ N-formimidoyl-L-glutamate(1-) + (6S)-5,6,7,8-tetrahydrofolate | intracellular | 2.1.2.5, 4.3.1.4 | Snov_3565 | -
5,10-Methylenetetrahydrofolate:D-alanine 2-hydroxymethyltransferase | D-alanine zwitterion + (6R)-5,10-methylenetetrahydrofolate + H2O ⇌ 2-methylserine zwitterion + (6S)-5,6,7,8-tetrahydrofolate | intracellular | 2.1.2.7 | Snov_1652 | -
S-aminomethyldihydrolipoylprotein:(6S)-tetrahydrofolate aminomethyltransferase (ammonia-forming) | NH4(+) + dihydrolipoylprotein + (6R)-5,10-methylenetetrahydrofolate ⇌ (6S)-5,6,7,8-tetrahydrofolate + S(8)-aminomethyldihydrolipoylprotein | intracellular | 2.1.2.10 | Snov_1652 | -